EMBL GEMs Rhizobium leguminosarum bv trifolii WSM1689: Cell Envelope Biosynthesis
Organism: Rhizobium leguminosarum bv trifolii WSM1689
127 reactions and 63 genes.
The model file names no subsystems; reactions are grouped by the subsystem or pathway that their identifiers have in BiGG, VMH, KEGG or MetaCyc, so a group may be only a fragment of its pathway.

reaction | equation | compartment | EC | gene rule | PMID
3OAR40: 3-oxoacyl-[acyl-carrier-protein] reductase (n-C4:0) | Acetoacetyl-ACP + H+ + Nicotinamide adenine dinucleotide phosphate - reduced <-> (3R)-3-Hydroxyacyl-[acyl-carrier protein] + Nicotinamide adenine dinucleotide phosphate | cytosol | 1.1.1.100 | WP_011651245.1 or WP_025394825.1 or WP_025394827.1 or WP_025396412.1 or WP_038614729.1 | -
3HAD40: 3-hydroxyacyl-[acyl-carrier-protein] dehydratase (n-C4:0) | (3R)-3-Hydroxyacyl-[acyl-carrier protein] -> But-2-enoyl-[acyl-carrier protein] + H2O | cytosol | 4.2.1.58 | WP_003539296.1 or WP_017962726.1 or WP_025394909.1 | -
EAR40x: Enoyl-[acyl-carrier-protein] reductase (NADH) (n-C4:0) | But-2-enoyl-[acyl-carrier protein] + H+ + Nicotinamide adenine dinucleotide - reduced -> Butyryl-ACP (n-C4:0ACP) + Nicotinamide adenine dinucleotide | cytosol | 2.3.1.- | WP_025393453.1 or WP_025398048.1 | -
3OAS60: 3-oxoacyl-[acyl-carrier-protein] synthase (n-C6:0) | Butyryl-ACP (n-C4:0ACP) + H+ + Malonyl-[acyl-carrier protein] -> 3-Oxohexanoyl-[acyl-carrier protein] + Acyl carrier protein + CO2 | cytosol | 2.3.1.86 | WP_025393967.1 or WP_025394047.1 or WP_025396626.1 | -
3OAR60: 3-oxoacyl-[acyl-carrier-protein] reductase (n-C6:0) | 3-Oxohexanoyl-[acyl-carrier protein] + H+ + Nicotinamide adenine dinucleotide phosphate - reduced <-> (R)-3-Hydroxyhexanoyl-[acyl-carrier protein] + Nicotinamide adenine dinucleotide phosphate | cytosol | 2.3.1.86 | WP_011651245.1 or WP_025394825.1 or WP_025394827.1 or WP_025396412.1 or WP_038614729.1 | -
3HAD60: 3-hydroxyacyl-[acyl-carrier-protein] dehydratase (n-C6:0) | (R)-3-Hydroxyhexanoyl-[acyl-carrier protein] -> H2O + Trans-Hex-2-enoyl-[acyl-carrier protein] | cytosol | 4.2.1.59 | WP_003539296.1 or WP_017962726.1 or WP_025394909.1 | -
EAR60x: Enoyl-[acyl-carrier-protein] reductase (NADH) (n-C6:0) | H+ + Nicotinamide adenine dinucleotide - reduced + Trans-Hex-2-enoyl-[acyl-carrier protein] -> Hexanoyl-ACP (n-C6:0ACP) + Nicotinamide adenine dinucleotide | cytosol | 2.3.1.- | WP_025393453.1 or WP_025398048.1 | -
3OAS80: 3-oxoacyl-[acyl-carrier-protein] synthase (n-C8:0) | H+ + Hexanoyl-ACP (n-C6:0ACP) + Malonyl-[acyl-carrier protein] -> 3-Oxooctanoyl-[acyl-carrier protein] + Acyl carrier protein + CO2 | cytosol | 2.3.1.86 | WP_025393967.1 or WP_025394047.1 or WP_025396626.1 | -
3OAR80: 3-oxoacyl-[acyl-carrier-protein] reductase (n-C8:0) | 3-Oxooctanoyl-[acyl-carrier protein] + H+ + Nicotinamide adenine dinucleotide phosphate - reduced <-> (R)-3-Hydroxyoctanoyl-[acyl-carrier protein] + Nicotinamide adenine dinucleotide phosphate | cytosol | 2.3.1.86 | WP_011651245.1 or WP_025394825.1 or WP_025394827.1 or WP_025396412.1 or WP_038614729.1 | -
3HAD80: 3-hydroxyacyl-[acyl-carrier-protein] dehydratase (n-C8:0) | (R)-3-Hydroxyoctanoyl-[acyl-carrier protein] -> H2O + Trans-Oct-2-enoyl-[acyl-carrier protein] | cytosol | 4.2.1.59 | WP_003539296.1 or WP_017962726.1 or WP_025394909.1 | -
EAR80x: Enoyl-[acyl-carrier-protein] reductase (NADH) (n-C8:0) | H+ + Nicotinamide adenine dinucleotide - reduced + Trans-Oct-2-enoyl-[acyl-carrier protein] -> Nicotinamide adenine dinucleotide + Octanoyl-ACP (n-C8:0ACP) | cytosol | 2.3.1.- | WP_025393453.1 or WP_025398048.1 | -
3OAS100: 3-oxoacyl-[acyl-carrier-protein] synthase (n-C10:0) | H+ + Malonyl-[acyl-carrier protein] + Octanoyl-ACP (n-C8:0ACP) -> 3-Oxodecanoyl-[acyl-carrier protein] + Acyl carrier protein + CO2 | cytosol | 2.3.1.86 | WP_025393967.1 or WP_025394047.1 or WP_025396626.1 | -
3OAR100: 3-oxoacyl-[acyl-carrier-protein] reductase (n-C10:0) | 3-Oxodecanoyl-[acyl-carrier protein] + H+ + Nicotinamide adenine dinucleotide phosphate - reduced <-> (R)-3-Hydroxydecanoyl-[acyl-carrier protein] + Nicotinamide adenine dinucleotide phosphate | cytosol | 2.3.1.86 | WP_011651245.1 or WP_025394825.1 or WP_025394827.1 or WP_025396412.1 or WP_038614729.1 | -
3HAD100: 3-hydroxyacyl-[acyl-carrier-protein] dehydratase (n-C10:0) | (R)-3-Hydroxydecanoyl-[acyl-carrier protein] -> H2O + Trans-Dec-2-enoyl-[acyl-carrier protein] | cytosol | 4.2.1.59 | WP_003539296.1 or WP_017962726.1 or WP_025394909.1 | -
EAR100x: Enoyl-[acyl-carrier-protein] reductase (NADH) (n-C10:0) | H+ + Nicotinamide adenine dinucleotide - reduced + Trans-Dec-2-enoyl-[acyl-carrier protein] -> Decanoyl-ACP (n-C10:0ACP) + Nicotinamide adenine dinucleotide | cytosol | 2.3.1.- | WP_025393453.1 or WP_025398048.1 | -
3OAS120: 3-oxoacyl-[acyl-carrier-protein] synthase (n-C12:0) | Decanoyl-ACP (n-C10:0ACP) + H+ + Malonyl-[acyl-carrier protein] -> 3-Oxododecanoyl-[acyl-carrier protein] + Acyl carrier protein + CO2 | cytosol | 2.3.1.86 | WP_025393967.1 or WP_025394047.1 or WP_025396626.1 | -
3OAR120: 3-oxoacyl-[acyl-carrier-protein] reductase (n-C12:0) | 3-Oxododecanoyl-[acyl-carrier protein] + H+ + Nicotinamide adenine dinucleotide phosphate - reduced <-> (R)-3-Hydroxydodecanoyl-[acyl-carrier protein] + Nicotinamide adenine dinucleotide phosphate | cytosol | 2.3.1.86 | WP_011651245.1 or WP_025394825.1 or WP_025394827.1 or WP_025396412.1 or WP_038614729.1 | -
3HAD120: 3-hydroxyacyl-[acyl-carrier-protein] dehydratase (n-C12:0) | (R)-3-Hydroxydodecanoyl-[acyl-carrier protein] -> H2O + Trans-Dodec-2-enoyl-[acyl-carrier protein] | cytosol | 4.2.1.59 | WP_003539296.1 or WP_017962726.1 or WP_025394909.1 | -
EAR120x: Enoyl-[acyl-carrier-protein] reductase (NADH) (n-C12:0) | H+ + Nicotinamide adenine dinucleotide - reduced + Trans-Dodec-2-enoyl-[acyl-carrier protein] -> Dodecanoyl-ACP (n-C12:0ACP) + Nicotinamide adenine dinucleotide | cytosol | 2.3.1.- | WP_025393453.1 or WP_025398048.1 | -
3OAS140: 3-oxoacyl-[acyl-carrier-protein] synthase (n-C14:0) | Dodecanoyl-ACP (n-C12:0ACP) + H+ + Malonyl-[acyl-carrier protein] -> 3-Oxotetradecanoyl-[acyl-carrier protein] + Acyl carrier protein + CO2 | cytosol | 2.3.1.86 | WP_025393967.1 or WP_025394047.1 or WP_025396626.1 | -
3OAR140: 3-oxoacyl-[acyl-carrier-protein] reductase (n-C14:0) | 3-Oxotetradecanoyl-[acyl-carrier protein] + H+ + Nicotinamide adenine dinucleotide phosphate - reduced <-> (R)-3-Hydroxytetradecanoyl-[acyl-carrier protein] + Nicotinamide adenine dinucleotide phosphate | cytosol | 2.3.1.86 | WP_011651245.1 or WP_025394825.1 or WP_025394827.1 or WP_025396412.1 or WP_038614729.1 | -
3HAD140: 3-hydroxyacyl-[acyl-carrier-protein] dehydratase (n-C14:0) | (R)-3-Hydroxytetradecanoyl-[acyl-carrier protein] -> H2O + Trans-Tetradec-2-enoyl-[acyl-carrier protein] | cytosol | 4.2.1.59 | WP_003539296.1 or WP_017962726.1 or WP_025394909.1 | -
EAR140x: Enoyl-[acyl-carrier-protein] reductase (NADH) (n-C14:0) | H+ + Nicotinamide adenine dinucleotide - reduced + Trans-Tetradec-2-enoyl-[acyl-carrier protein] -> Myristoyl-ACP (n-C14:0ACP) + Nicotinamide adenine dinucleotide | cytosol | 2.3.1.- | WP_025393453.1 or WP_025398048.1 | -
3OAS160: 3-oxoacyl-[acyl-carrier-protein] synthase (n-C16:0) | H+ + Malonyl-[acyl-carrier protein] + Myristoyl-ACP (n-C14:0ACP) -> 3-Oxohexadecanoyl-[acyl-carrier protein] + Acyl carrier protein + CO2 | cytosol | 2.3.1.86 | WP_025393967.1 or WP_025394047.1 or WP_025396626.1 | -
3OAR160: 3-oxoacyl-[acyl-carrier-protein] reductase (n-C16:0) | 3-Oxohexadecanoyl-[acyl-carrier protein] + H+ + Nicotinamide adenine dinucleotide phosphate - reduced <-> R-3-hydroxypalmitoyl-[acyl-carrier protein] + Nicotinamide adenine dinucleotide phosphate | cytosol | 2.3.1.86 | WP_011651245.1 or WP_025394825.1 or WP_025394827.1 or WP_025396412.1 or WP_038614729.1 | -
3HAD160: 3-hydroxyacyl-[acyl-carrier-protein] dehydratase (n-C16:0) | R-3-hydroxypalmitoyl-[acyl-carrier protein] -> H2O + Trans-Hexadec-2-enoyl-[acyl-carrier protein] | cytosol | 4.2.1.59 | WP_003539296.1 or WP_017962726.1 or WP_025394909.1 | -
EAR160x: Enoyl-[acyl-carrier-protein] reductase (NADH) (n-C16:0) | H+ + Nicotinamide adenine dinucleotide - reduced + Trans-Hexadec-2-enoyl-[acyl-carrier protein] -> Nicotinamide adenine dinucleotide + Palmitoyl-ACP (n-C16:0ACP) | cytosol | 1.3.1.9 | WP_025393453.1 or WP_025398048.1 | -
3OAS180: 3-oxoacyl-[acyl-carrier-protein] synthase (n-C18:0) | H+ + Malonyl-[acyl-carrier protein] + Palmitoyl-ACP (n-C16:0ACP) -> 3-Oxooctadecanoyl-[acyl-carrier protein] + Acyl carrier protein + CO2 | cytosol | 2.3.1.41 | WP_025393967.1 or WP_025394047.1 or WP_025396626.1 | -
3OAR180: 3-oxoacyl-[acyl-carrier-protein] reductase (n-C18:0) | 3-Oxooctadecanoyl-[acyl-carrier protein] + H+ + Nicotinamide adenine dinucleotide phosphate - reduced <-> (R)-3-Hydroxyoctadecanoyl-[acyl-carrier protein] + Nicotinamide adenine dinucleotide phosphate | cytosol | 1.1.1.100 | WP_011651245.1 or WP_025394825.1 or WP_025394827.1 or WP_025396412.1 or WP_038614729.1 | -
3HAD180: 3-hydroxyacyl-[acyl-carrier-protein] dehydratase (n-C18:0) | (R)-3-Hydroxyoctadecanoyl-[acyl-carrier protein] -> H2O + Trans-octadec-2-enoyl-[acyl-carrier protein] | cytosol | 4.2.1.61 | WP_003539296.1 or WP_017962726.1 or WP_025394909.1 | -
EAR180x: Enoyl-[acyl-carrier-protein] reductase (NADH) (n-C18:0) | H+ + Nicotinamide adenine dinucleotide - reduced + Trans-octadec-2-enoyl-[acyl-carrier protein] -> Nicotinamide adenine dinucleotide + Octadecanoyl-ACP (n-C18:0ACP) | cytosol | 1.3.1.9 | WP_025393453.1 or WP_025398048.1 | -
EAR180y: Enoyl-[acyl-carrier-protein] reductase (NADPH) (n-C18:0) | H+ + Nicotinamide adenine dinucleotide phosphate - reduced + Trans-octadec-2-enoyl-[acyl-carrier protein] -> Nicotinamide adenine dinucleotide phosphate + Octadecanoyl-ACP (n-C18:0ACP) | cytosol | 1.3.1.10 | WP_025393453.1 | -
AACPS1: Acyl-[acyl-carrier-protein] synthetase (n-C14:0) | Acyl carrier protein + ATP + Tetradecanoate (n-C14:0) -> AMP + Myristoyl-ACP (n-C14:0ACP) + Diphosphate | cytosol | 6.2.1.20 | WP_025393539.1 or WP_025398584.1 or (ELH04_RS06495 [WP_003547058_1] and WP_025393539.1) | -
AACPS2: Acyl-[acyl-carrier-protein] synthetase  (n-C14:1) | Acyl carrier protein + ATP + Tetradecenoate (n-C14:1) -> AMP + Diphosphate + Cis-tetradec-7-enoyl-[acyl-carrier protein] (n-C14:1) | cytosol | 6.2.1.20 | WP_025393539.1 or WP_025398584.1 or (ELH04_RS06495 [WP_003547058_1] and WP_025393539.1) | -
3OAS161: 3-oxoacyl-[acyl-carrier-protein] synthase (n-C16:1) | H+ + Malonyl-[acyl-carrier protein] + Cis-tetradec-7-enoyl-[acyl-carrier protein] (n-C14:1) -> 3-oxo-cis-palm-9-eoyl-[acyl-carrier protein] + Acyl carrier protein + CO2 | cytosol | 2.3.1.41 | WP_025393967.1 or WP_025394047.1 or WP_025396626.1 | -
3OAR161: 3-oxoacyl-[acyl-carrier-protein] reductase (n-C16:1) | 3-oxo-cis-palm-9-eoyl-[acyl-carrier protein] + H+ + Nicotinamide adenine dinucleotide phosphate - reduced -> (R)-3-hydroxy-cis-palm-9-eoyl-[acyl-carrier protein] + Nicotinamide adenine dinucleotide phosphate | cytosol | 1.1.1.100 | WP_011651245.1 or WP_025394825.1 or WP_025394827.1 or WP_025396412.1 or WP_038614729.1 | -
3HAD161: 3-hydroxyacyl-[acyl-carrier-protein] dehydratase (n-C16:1) | (R)-3-hydroxy-cis-palm-9-eoyl-[acyl-carrier protein] -> H2O + Trans-3-cis-9-palmitoleoyl-[acyl-carrier protein] | cytosol | 4.2.1.61 | WP_003539296.1 or WP_017962726.1 or WP_025394909.1 | -
EAR161x: Enoyl-[acyl-carrier-protein] reductase (NADH) (n-C16:1) | H+ + Nicotinamide adenine dinucleotide - reduced + Trans-3-cis-9-palmitoleoyl-[acyl-carrier protein] -> Cis-hexadec-9-enoyl-[acyl-carrier protein] (n-C16:1) + Nicotinamide adenine dinucleotide | cytosol | 1.3.1.9 | WP_025393453.1 or WP_025398048.1 | -
3OAS181: 3-oxoacyl-[acyl-carrier-protein] synthase (n-C18:1) | H+ + Cis-hexadec-9-enoyl-[acyl-carrier protein] (n-C16:1) + Malonyl-[acyl-carrier protein] -> 3-oxo-cis-vacc-11-enoyl-[acyl-carrier protein] + Acyl carrier protein + CO2 | cytosol | 2.3.1.179 | WP_025393967.1 or WP_025394047.1 or WP_025396626.1 | -
3OAR181: 3-oxoacyl-[acyl-carrier-protein] reductase (n-C18:1) | 3-oxo-cis-vacc-11-enoyl-[acyl-carrier protein] + H+ + Nicotinamide adenine dinucleotide phosphate - reduced -> (R)-3-hydroxy-cis-vacc-11-enoyl-[acyl-carrier protein] + Nicotinamide adenine dinucleotide phosphate | cytosol | 1.1.1.100 | WP_011651245.1 or WP_025394825.1 or WP_025394827.1 or WP_025396412.1 or WP_038614729.1 | -
3HAD181: 3-hydroxyacyl-[acyl-carrier-protein] dehydratase (n-C18:1) | (R)-3-hydroxy-cis-vacc-11-enoyl-[acyl-carrier protein] -> H2O + Trans-3-cis-11-vacceoyl-[acyl-carrier protein] | cytosol | 4.2.1.61 | WP_003539296.1 or WP_017962726.1 or WP_025394909.1 | -
EAR181x: Enoyl-[acyl-carrier-protein] reductase (NADH) (n-C18:1) | H+ + Nicotinamide adenine dinucleotide - reduced + Trans-3-cis-11-vacceoyl-[acyl-carrier protein] -> Nicotinamide adenine dinucleotide + Cis-octadec-11-enoyl-[acyl-carrier protein] (n-C18:1) | cytosol | 1.3.1.9 | WP_025393453.1 or WP_025398048.1 | -
EAR181y: Enoyl-[acyl-carrier-protein] reductase (NADPH) (n-C18:1) | H+ + Nicotinamide adenine dinucleotide phosphate - reduced + Trans-3-cis-11-vacceoyl-[acyl-carrier protein] -> Nicotinamide adenine dinucleotide phosphate + Cis-octadec-11-enoyl-[acyl-carrier protein] (n-C18:1) | cytosol | 1.3.1.10 | WP_025393453.1 | -
AACPS3: Acyl-[acyl-carrier-protein] synthetase  (n-C16:0) | Acyl carrier protein + ATP + Hexadecanoate (n-C16:0) -> AMP + Palmitoyl-ACP (n-C16:0ACP) + Diphosphate | cytosol | 6.2.1.20 | WP_025393539.1 or WP_025398584.1 or (ELH04_RS06495 [WP_003547058_1] and WP_025393539.1) | -
AACPS4: Acyl-[acyl-carrier-protein] synthetase  (n-C16:1) | Acyl carrier protein + ATP + Hexadecenoate (n-C16:1) -> AMP + Cis-hexadec-9-enoyl-[acyl-carrier protein] (n-C16:1) + Diphosphate | cytosol | - | WP_025393539.1 or WP_025398584.1 or (ELH04_RS06495 [WP_003547058_1] and WP_025393539.1) | -
AACPS5: Acyl-[acyl-carrier-protein] synthetase  (n-C18:1) | Acyl carrier protein + ATP + Octadecenoate (n-C18:1) -> AMP + Cis-octadec-11-enoyl-[acyl-carrier protein] (n-C18:1) + Diphosphate | cytosol | - | WP_025393539.1 or WP_025398584.1 or (ELH04_RS06495 [WP_003547058_1] and WP_025393539.1) | -
AACPS6: Acyl-[acyl-carrier-protein] synthetase  (n-C18:0) | Acyl carrier protein + ATP + Octadecanoate (n-C18:0) -> AMP + Octadecanoyl-ACP (n-C18:0ACP) + Diphosphate | cytosol | 6.2.1.20 | WP_025398584.1 or (ELH04_RS06495 [WP_003547058_1] and WP_025393539.1) | -
AACPS7: Acyl-[acyl-carrier-protein] synthetase  (n-C12:0) | Acyl carrier protein + ATP + Dodecanoate (n-C12:0) -> AMP + Dodecanoyl-ACP (n-C12:0ACP) + Diphosphate | cytosol | 6.2.1. | WP_025398584.1 or (ELH04_RS06495 [WP_003547058_1] and WP_025393539.1) | -
AACPS8: Acyl-[acyl-carrier-protein] synthetase  (n-C10:0) | Acyl carrier protein + ATP + Decanoate (n-C10:0) -> AMP + Decanoyl-ACP (n-C10:0ACP) + Diphosphate | cytosol | 6.2.1.20 | WP_025398584.1 or (ELH04_RS06495 [WP_003547058_1] and WP_025393539.1) | -
AACPS9: Acyl-[acyl-carrier-protein] synthetase  (n-C8:0) | Acyl carrier protein + ATP + Octanoate (n-C8:0) -> AMP + Octanoyl-ACP (n-C8:0ACP) + Diphosphate | cytosol | 6.2.1. | WP_025398584.1 or (ELH04_RS06495 [WP_003547058_1] and WP_025393539.1) | -
EAR161y: Enoyl-[acyl-carrier-protein] reductase (NADPH) (n-C16:1) | H+ + Nicotinamide adenine dinucleotide phosphate - reduced + Trans-3-cis-9-palmitoleoyl-[acyl-carrier protein] -> Cis-hexadec-9-enoyl-[acyl-carrier protein] (n-C16:1) + Nicotinamide adenine dinucleotide phosphate | cytosol | 1.3.1.10 | WP_025393453.1 | -
EAR160y: Enoyl-[acyl-carrier-protein] reductase (NADPH) (n-C16:0) | H+ + Nicotinamide adenine dinucleotide phosphate - reduced + Trans-Hexadec-2-enoyl-[acyl-carrier protein] -> Nicotinamide adenine dinucleotide phosphate + Palmitoyl-ACP (n-C16:0ACP) | cytosol | 1.3.1.10 | WP_025393453.1 | -
EAR140y: Enoyl-[acyl-carrier-protein] reductase (NADPH) (n-C14:0) | H+ + Nicotinamide adenine dinucleotide phosphate - reduced + Trans-Tetradec-2-enoyl-[acyl-carrier protein] -> Myristoyl-ACP (n-C14:0ACP) + Nicotinamide adenine dinucleotide phosphate | cytosol | 2.3.1.86 | WP_025393453.1 | -
EAR120y: Enoyl-[acyl-carrier-protein] reductase (NADPH) (n-C12:0) | H+ + Nicotinamide adenine dinucleotide phosphate - reduced + Trans-Dodec-2-enoyl-[acyl-carrier protein] -> Dodecanoyl-ACP (n-C12:0ACP) + Nicotinamide adenine dinucleotide phosphate | cytosol | 2.3.1.86 | WP_025393453.1 | -
EAR100y: Enoyl-[acyl-carrier-protein] reductase (NADPH) (n-C10:0) | H+ + Nicotinamide adenine dinucleotide phosphate - reduced + Trans-Dec-2-enoyl-[acyl-carrier protein] -> Decanoyl-ACP (n-C10:0ACP) + Nicotinamide adenine dinucleotide phosphate | cytosol | 2.3.1.86 | WP_025393453.1 | -
T2DECAI: Trans-2-decenoyl-ACP isomerase | Trans-Dec-2-enoyl-[acyl-carrier protein] <-> Cis-dec-3-enoyl-[acyl-carrier protein] (n-C10:1) | cytosol | - | WP_003539296.1 or WP_017962726.1 | -
3OAS121: 3-oxoacyl-[acyl-carrier-protein] synthase (n-C12:1) | Cis-dec-3-enoyl-[acyl-carrier protein] (n-C10:1) + H+ + Malonyl-[acyl-carrier protein] -> 3-oxo-cis-dodec-5-enoyl-[acyl-carrier protein] + Acyl carrier protein + CO2 | cytosol | 2.3.1.41 | WP_025393967.1 or WP_025394047.1 or WP_025396626.1 | -
3OAR121: 3-oxoacyl-[acyl-carrier-protein] reductase (n-C12:1) | 3-oxo-cis-dodec-5-enoyl-[acyl-carrier protein] + H+ + Nicotinamide adenine dinucleotide phosphate - reduced -> (R)-3-hydroxy-cis-dodec-5-enoyl-[acyl-carrier protein] + Nicotinamide adenine dinucleotide phosphate | cytosol | 1.1.1.100 | WP_011651245.1 or WP_025394825.1 or WP_025394827.1 or WP_025396412.1 or WP_038614729.1 | -
3HAD121: 3-hydroxyacyl-[acyl-carrier-protein] dehydratase (n-C12:1) | (R)-3-hydroxy-cis-dodec-5-enoyl-[acyl-carrier protein] -> H2O + Trans-3-cis-5-dodecenoyl-[acyl-carrier protein] | cytosol | 4.2.1.61 | WP_003539296.1 or WP_017962726.1 or WP_025394909.1 | -
EAR121x: Enoyl-[acyl-carrier-protein] reductase (NADH) (n-C12:1) | H+ + Nicotinamide adenine dinucleotide - reduced + Trans-3-cis-5-dodecenoyl-[acyl-carrier protein] -> Cis-dodec-5-enoyl-[acyl-carrier protein] (n-C12:1) + Nicotinamide adenine dinucleotide | cytosol | 1.3.1.9 | WP_025393453.1 or WP_025398048.1 | -
3OAS141: 3-oxoacyl-[acyl-carrier-protein] synthase (n-C14:1) | Cis-dodec-5-enoyl-[acyl-carrier protein] (n-C12:1) + H+ + Malonyl-[acyl-carrier protein] -> 3-oxo-cis-myristol-7-eoyl-[acyl-carrier protein] + Acyl carrier protein + CO2 | cytosol | 2.3.1.41 | WP_025393967.1 or WP_025394047.1 or WP_025396626.1 | -
3OAR141: 3-oxoacyl-[acyl-carrier-protein] reductase (n-C14:1) | 3-oxo-cis-myristol-7-eoyl-[acyl-carrier protein] + H+ + Nicotinamide adenine dinucleotide phosphate - reduced -> (R)-3-hydroxy-cis-myristol-7-eoyl-[acyl-carrier protein] + Nicotinamide adenine dinucleotide phosphate | cytosol | 1.1.1.100 | WP_011651245.1 or WP_025394825.1 or WP_025394827.1 or WP_025396412.1 or WP_038614729.1 | -
3HAD141: 3-hydroxyacyl-[acyl-carrier-protein] dehydratase (n-C14:1) | (R)-3-hydroxy-cis-myristol-7-eoyl-[acyl-carrier protein] -> H2O + Trans-3-cis-7-myristoleoyl-[acyl-carrier protein] | cytosol | 4.2.1.61 | WP_003539296.1 or WP_017962726.1 or WP_025394909.1 | -
EAR141x: Enoyl-[acyl-carrier-protein] reductase (NADH) (n-C14:1) | H+ + Nicotinamide adenine dinucleotide - reduced + Trans-3-cis-7-myristoleoyl-[acyl-carrier protein] -> Nicotinamide adenine dinucleotide + Cis-tetradec-7-enoyl-[acyl-carrier protein] (n-C14:1) | cytosol | 1.3.1.9 | WP_025393453.1 or WP_025398048.1 | -
EAR141y: Enoyl-[acyl-carrier-protein] reductase (NADPH) (n-C14:1) | H+ + Nicotinamide adenine dinucleotide phosphate - reduced + Trans-3-cis-7-myristoleoyl-[acyl-carrier protein] -> Nicotinamide adenine dinucleotide phosphate + Cis-tetradec-7-enoyl-[acyl-carrier protein] (n-C14:1) | cytosol | 1.3.1.10 | WP_025393453.1 | -
EAR121y: Enoyl-[acyl-carrier-protein] reductase (NADPH) (n-C12:1) | H+ + Nicotinamide adenine dinucleotide phosphate - reduced + Trans-3-cis-5-dodecenoyl-[acyl-carrier protein] -> Cis-dodec-5-enoyl-[acyl-carrier protein] (n-C12:1) + Nicotinamide adenine dinucleotide phosphate | cytosol | 1.3.1.10 | WP_025393453.1 | -
EAR80y: Enoyl-[acyl-carrier-protein] reductase (NADPH) (n-C8:0) | H+ + Nicotinamide adenine dinucleotide phosphate - reduced + Trans-Oct-2-enoyl-[acyl-carrier protein] -> Nicotinamide adenine dinucleotide phosphate + Octanoyl-ACP (n-C8:0ACP) | cytosol | 2.3.1.86 | WP_025393453.1 | -
EAR60y: Enoyl-[acyl-carrier-protein] reductase (NADPH) (n-C6:0) | H+ + Nicotinamide adenine dinucleotide phosphate - reduced + Trans-Hex-2-enoyl-[acyl-carrier protein] -> Hexanoyl-ACP (n-C6:0ACP) + Nicotinamide adenine dinucleotide phosphate | cytosol | 2.3.1.86 | WP_025393453.1 | -
EAR40y: Enoyl-[acyl-carrier-protein] reductase (NADPH) (n-C4:0) | But-2-enoyl-[acyl-carrier protein] + H+ + Nicotinamide adenine dinucleotide phosphate - reduced -> Butyryl-ACP (n-C4:0ACP) + Nicotinamide adenine dinucleotide phosphate | cytosol | 2.3.1.86 | WP_025393453.1 | -
ALAALAr: D-alanine-D-alanine ligase (reversible) | 2 D-Alanine + ATP <-> ADP + D-Alanyl-D-alanine + H+ + Phosphate | cytosol | 6.3.2.4 | WP_025394897.1 or WP_025395310.1 | -
UGMDDS: UDP-N-acetylmuramoyl-L-alanyl-D-glutamyl-meso-2,6-diaminopimeloyl-D-alanyl-D-alanine synthetase | D-Alanyl-D-alanine + ATP + UDP-N-acetylmuramoyl-L-alanyl-D-gamma-glutamyl-meso-2,6-diaminopimelate -> ADP + H+ + Phosphate + UDP-N-acetylmuramoyl-L-alanyl-D-glutamyl-meso-2,6-diaminopimeloyl-D-alanyl-D-alanine | cytosol | 6.3.2.10 | WP_025395319.1 | -
PAPPT3: Phospho-N-acetylmuramoyl-pentapeptide-transferase (meso-2,6-diaminopimelate) | Undecaprenyl phosphate + UDP-N-acetylmuramoyl-L-alanyl-D-glutamyl-meso-2,6-diaminopimeloyl-D-alanyl-D-alanine -> Undecaprenyl-diphospho-N-acetylmuramoyl-L-alanyl-D-glutamyl-meso-2,6-diaminopimeloyl-D-alanyl-D-alanine + UMP | cytosol | 2.7.8.13 | WP_003541415.1 | -
UAGPT3: UDP-N-acetylglucosamine-N-acetylmuramyl-(pentapeptide)pyrophosphoryl-undecaprenol N-acetylglucosamine transferase | UDP-N-acetyl-D-glucosamine + Undecaprenyl-diphospho-N-acetylmuramoyl-L-alanyl-D-glutamyl-meso-2,6-diaminopimeloyl-D-alanyl-D-alanine -> H+ + Undecaprenyl-diphospho-N-acetylmuramoyl-(N-acetylglucosamine)-L-ala-D-glu-meso-2,6-diaminopimeloyl-D-ala-D-ala + UDP | cytosol | 2.4.1.227 | WP_025395316.1 or WP_025397704.1 | -
FACOAL100t2pp: Fatty-acid-CoA ligase (decanoate transport via vectoral Co-A coupling) | ATP [cytosol] + Coenzyme A [cytosol] + Decanoate (n-C10:0) [periplasm] + H+ [periplasm] -> AMP [cytosol] + Decanoyl-CoA (n-C10:0CoA) [cytosol] + H+ [cytosol] + Diphosphate [cytosol] | several | - | WP_025393001.1 or WP_025396182.1 | -
FACOAE100: Fatty-acid-CoA thioesterase (decanoate) | Decanoyl-CoA (n-C10:0CoA) + H2O -> Coenzyme A + Decanoate (n-C10:0) + H+ | cytosol | 3.1.2.2 | WP_025396367.1 | -
FACOAL120t2pp: Fatty-acid-CoA ligase (dodecanoate transport via vectoral Co-A coupling) | ATP [cytosol] + Coenzyme A [cytosol] + Dodecanoate (n-C12:0) [periplasm] + H+ [periplasm] -> AMP [cytosol] + Dodecanoyl-CoA (n-C12:0CoA) [cytosol] + H+ [cytosol] + Diphosphate [cytosol] | several | - | WP_025393001.1 or WP_025396182.1 | -
FACOAE120: Fatty-acid-CoA thioesterase (dodecanoate) | Dodecanoyl-CoA (n-C12:0CoA) + H2O -> Coenzyme A + Dodecanoate (n-C12:0) + H+ | cytosol | 3.1.2.2 | WP_025396367.1 | -
FACOAL140t2pp: Fatty-acid-CoA ligase (tetradecanoate transport via vectoral Co-A coupling) | ATP [cytosol] + Coenzyme A [cytosol] + H+ [periplasm] + Tetradecanoate (n-C14:0) [periplasm] -> AMP [cytosol] + H+ [cytosol] + Diphosphate [cytosol] + Tetradecanoyl-CoA (n-C14:0CoA) [cytosol] | several | - | WP_025393001.1 or WP_025396182.1 | -
FACOAE140: Fatty-acid-CoA thioesterase (tetradecanoate) | H2O + Tetradecanoyl-CoA (n-C14:0CoA) -> Coenzyme A + H+ + Tetradecanoate (n-C14:0) | cytosol | 3.1.2.2 | WP_003540707.1 or WP_025396367.1 | -
FACOAL141t2pp: Fatty-acid-CoA ligase (tetradecenoate transport via vectoral Co-A coupling) | ATP [cytosol] + Coenzyme A [cytosol] + H+ [periplasm] + Tetradecenoate (n-C14:1) [periplasm] -> AMP [cytosol] + H+ [cytosol] + Diphosphate [cytosol] + Tetradecenoyl-CoA (n-C14:1CoA) [cytosol] | several | - | WP_025393001.1 | -
FACOAE141: Fatty-acid-CoA thioesterase (tetradecenoate) | H2O + Tetradecenoyl-CoA (n-C14:1CoA) -> Coenzyme A + H+ + Tetradecenoate (n-C14:1) | cytosol | - | WP_025396367.1 | -
FACOAL160t2pp: Fatty-acid-CoA ligase (hexadecanoate transport via vectoral Co-A coupling) | ATP [cytosol] + Coenzyme A [cytosol] + H+ [periplasm] + Hexadecanoate (n-C16:0) [periplasm] -> AMP [cytosol] + H+ [cytosol] + Palmitoyl-CoA (n-C16:0CoA) [cytosol] + Diphosphate [cytosol] | several | - | WP_025393001.1 or WP_025396182.1 | -
FACOAE160: Fatty-acid-CoA thioesterase (hexadecanoate) | H2O + Palmitoyl-CoA (n-C16:0CoA) -> Coenzyme A + H+ + Hexadecanoate (n-C16:0) | cytosol | 3.1.2.22 | WP_003540707.1 or WP_025396367.1 | -
FACOAL161t2pp: Fatty-acid-CoA ligase (hexadecenoate transport via vectoral Co-A coupling) | ATP [cytosol] + Coenzyme A [cytosol] + H+ [periplasm] + Hexadecenoate (n-C16:1) [periplasm] -> AMP [cytosol] + H+ [cytosol] + Hexadecenoyl-CoA (n-C16:1CoA) [cytosol] + Diphosphate [cytosol] | several | - | WP_025393001.1 | -
FACOAE161: Fatty-acid-CoA thioesterase (hexadecenoate) | H2O + Hexadecenoyl-CoA (n-C16:1CoA) -> Coenzyme A + H+ + Hexadecenoate (n-C16:1) | cytosol | - | WP_003540707.1 or WP_025396367.1 | -
FACOAL180t2pp: Fatty-acid-CoA ligase (octadecanoate transport via vectoral Co-A coupling) | ATP [cytosol] + Coenzyme A [cytosol] + H+ [periplasm] + Octadecanoate (n-C18:0) [periplasm] -> AMP [cytosol] + H+ [cytosol] + Diphosphate [cytosol] + Stearoyl-CoA (n-C18:0CoA) [cytosol] | several | - | WP_025393001.1 | -
FACOAE180: Fatty-acid-CoA thioesterase (octadecanoate) | H2O + Stearoyl-CoA (n-C18:0CoA) -> Coenzyme A + H+ + Octadecanoate (n-C18:0) | cytosol | 3.1.2.2 | WP_025396367.1 | -
FACOAL181t2pp: Fatty-acid-CoA ligase (octadecenoate transport via vectoral Co-A coupling) | ATP [cytosol] + Coenzyme A [cytosol] + H+ [periplasm] + Octadecenoate (n-C18:1) [periplasm] -> AMP [cytosol] + H+ [cytosol] + Octadecenoyl-CoA (n-C18:1CoA) [cytosol] + Diphosphate [cytosol] | several | - | WP_025393001.1 | -
FACOAE181: Fatty-acid-CoA thioesterase (octadecenoate) | H2O + Octadecenoyl-CoA (n-C18:1CoA) -> Coenzyme A + H+ + Octadecenoate (n-C18:1) | cytosol | - | WP_025396367.1 | -
FACOAL60t2pp: Fatty-acid-CoA ligase (hexanoate transport via vectoral Co-A coupling) | ATP [cytosol] + Coenzyme A [cytosol] + H+ [periplasm] + Hexanoate (n-C6:0) [periplasm] -> AMP [cytosol] + H+ [cytosol] + Hexanoyl-CoA (n-C6:0CoA) [cytosol] + Diphosphate [cytosol] | several | - | WP_025393001.1 or WP_025396182.1 | -
FACOAE60: Fatty-acid-CoA thioesterase (hexanoate) | H2O + Hexanoyl-CoA (n-C6:0CoA) -> Coenzyme A + H+ + Hexanoate (n-C6:0) | cytosol | - | WP_025396367.1 | -
FACOAL80t2pp: Fatty-acid-CoA ligase (octanoate transport via vectoral Co-A coupling) | ATP [cytosol] + Coenzyme A [cytosol] + H+ [periplasm] + Octanoate (n-C8:0) [periplasm] -> AMP [cytosol] + H+ [cytosol] + Octanoyl-CoA (n-C8:0CoA) [cytosol] + Diphosphate [cytosol] | several | - | WP_025393001.1 or WP_025396182.1 | -
FACOAE80: Fatty-acid-CoA thioesterase (octanoate) | H2O + Octanoyl-CoA (n-C8:0CoA) -> Coenzyme A + H+ + Octanoate (n-C8:0) | cytosol | - | WP_025396367.1 | -
G1PACT: Glucosamine-1-phosphate N-acetyltransferase | Acetyl-CoA + D-Glucosamine 1-phosphate -> N-Acetyl-D-glucosamine 1-phosphate + Coenzyme A + H+ | cytosol | 2.3.1.157 | WP_025394526.1 | -
UAGDP: UDP-N-acetylglucosamine diphosphorylase | N-Acetyl-D-glucosamine 1-phosphate + H+ + UTP -> Diphosphate + UDP-N-acetyl-D-glucosamine | cytosol | 2.7.7.23 | WP_025394526.1 | -
UAGCVT: UDP-N-acetylglucosamine 1-carboxyvinyltransferase | Phosphoenolpyruvate + UDP-N-acetyl-D-glucosamine -> Phosphate + UDP-N-acetyl-3-O-(1-carboxyvinyl)-D-glucosamine | cytosol | 2.5.1.7 | WP_025393092.1 | -
UAPGR: UDP-N-acetylenolpyruvoylglucosamine reductase | H+ + Nicotinamide adenine dinucleotide phosphate - reduced + UDP-N-acetyl-3-O-(1-carboxyvinyl)-D-glucosamine -> Nicotinamide adenine dinucleotide phosphate + UDP-N-acetylmuramate | cytosol | 1.3.1.98 | WP_025395314.1 | -
UAMAS: UDP-N-acetylmuramoyl-L-alanine synthetase | L-Alanine + ATP + UDP-N-acetylmuramate -> ADP + H+ + Phosphate + UDP-N-acetylmuramoyl-L-alanine | cytosol | 6.3.2.8 | WP_025395315.1 | -
UAMAGS: UDP-N-acetylmuramoyl-L-alanyl-D-glutamate synthetase | ATP + D-Glutamate + UDP-N-acetylmuramoyl-L-alanine -> ADP + H+ + Phosphate + UDP-N-acetylmuramoyl-L-alanyl-D-glutamate | cytosol | 6.3.2.9 | WP_025395318.1 | -
UAAGDS: UDP-N-acetylmuramoyl-L-alanyl-D-glutamyl-meso-2,6-diaminopimelate synthetase | Meso-2,6-Diaminoheptanedioate + ATP + UDP-N-acetylmuramoyl-L-alanyl-D-glutamate -> ADP + H+ + Phosphate + UDP-N-acetylmuramoyl-L-alanyl-D-gamma-glutamyl-meso-2,6-diaminopimelate | cytosol | 6.3.2.13 | WP_025395320.1 | -
G1PCTYT: Alpha-D-glucose cytidylyltransferase | CTP + D-Glucose 1-phosphate + H+ <-> Diphosphate + CDP-glucose | cytosol | 2.7.7.33 | WP_025396731.1 | -
CDPGLC46DH: CDP glucose 4 6 dehydratase | CDP-glucose -> H2O + CDP-4-dehydro-6-deoxy-D-glucose | cytosol | 4.2.1.45 | - | -
CDP4D6DGLCRx: CDP 4 dehydro 6 deoxyglucose reductase | H+ + Nicotinamide adenine dinucleotide - reduced + CDP-4-dehydro-6-deoxy-D-glucose -> H2O + Nicotinamide adenine dinucleotide + CDP-4-dehydro-3-6-dideoxy-D-glucose | cytosol | - | - | -
CDPABEQS: CDP abequose synthase | H+ + Nicotinamide adenine dinucleotide - reduced + CDP-4-dehydro-3-6-dideoxy-D-glucose -> Nicotinamide adenine dinucleotide + CDP-abequose | cytosol | - | - | -
UDCPAT: Abequosyl transferase | CDP-abequose + Undecaprenyl diphosphate galactose-rhamnose-mannose -> CDP + H+ + Undecaprenyl diphosphate galactose-rhamnose-mannose-abequose | cytosol | - | - | -
OACT: O-antigen Acetyl-Transferase | Acetyl-CoA + Undecaprenyl diphosphate galactose-rhamnose-mannose-abequose -> Coenzyme A + Undecaprenyl diphosphate galactose-rhamnose-mannose-abequose-acetyl | cytosol | - | - | -
G1PTT: Glucose-1-phosphate thymidylyltransferase | DTTP + D-Glucose 1-phosphate + H+ -> DTDPglucose + Diphosphate | cytosol | 2.7.7.24 | WP_025393224.1 or WP_025394025.1 or WP_025396731.1 | -
TDPGDH: DTDPglucose 4,6-dehydratase | DTDPglucose -> DTDP-4-dehydro-6-deoxy-D-glucose + H2O | cytosol | 4.2.1.46 | WP_025393227.1 or WP_025393228.1 or WP_025393244.1 or WP_025394027.1 or WP_025395945.1 or WP_025398195.1 | -
TDPDRE: DTDP-4-dehydrorhamnose 3,5-epimerase | DTDP-4-dehydro-6-deoxy-D-glucose -> DTDP-4-dehydro-6-deoxy-L-mannose | cytosol | 5.1.3.13 | WP_025394028.1 or WP_025396728.1 | -
TDPDRR: DTDP-4-dehydrorhamnose reductase | DTDP-4-dehydro-6-deoxy-L-mannose + H+ + Nicotinamide adenine dinucleotide phosphate - reduced -> DTDP-L-rhamnose + Nicotinamide adenine dinucleotide phosphate | cytosol | 1.1.1.133 | WP_025394026.1 | -
UDCPRT: Rhamnosyl transferase | DTDP-L-rhamnose + Undecaprenyl diphosphate galactose -> DTDP + H+ + Undecaprenyl diphosphate galactose-rhamnose | cytosol | - | - | -
UDCPMT: Mannosyl transferase | GDP-D-mannose + Undecaprenyl diphosphate galactose-rhamnose -> GDP + H+ + Undecaprenyl diphosphate galactose-rhamnose-mannose | cytosol | - | - | -
GALUi: UTP-glucose-1-phosphate uridylyltransferase (irreversible) | D-Glucose 1-phosphate + H+ + UTP -> Diphosphate + UDPglucose | cytosol | 2.7.7.9 | WP_025396002.1 | -
UDPGD: UDPglucose 6-dehydrogenase | H2O + 2 Nicotinamide adenine dinucleotide + UDPglucose -> 3 H+ + 2 Nicotinamide adenine dinucleotide - reduced + UDP-D-glucuronate | cytosol | 1.1.1.22 | WP_025395623.1 or WP_025397712.1 | -
GF6PTA: Glutamine-fructose-6-phosphate transaminase | D-Fructose 6-phosphate + L-Glutamine -> D-Glucosamine 6-phosphate + L-Glutamate | cytosol | 2.6.1.16 | WP_025394527.1 or WP_025396400.1 or WP_025397945.1 or WP_025398141.1 | -
PGAMT: Phosphoglucosamine mutase | D-Glucosamine 1-phosphate <-> D-Glucosamine 6-phosphate | cytosol | 5.4.2.10 | WP_025395628.1 or WP_025395912.1 | -
GLUR: Glutamate racemase | D-Glutamate <-> L-Glutamate | cytosol | 5.1.1.3 | WP_025394753.1 | -
MDDCP1ex: Murein D,D-carboxypeptidase (murein5px4p) (periplasm) | H2O + Two disacharide linked murein units, pentapeptide crosslinked tetrapeptide (A2pm->D-ala) (middle of chain) -> D-Alanine + Two disacharide linked murein units, tetrapeptide corsslinked tetrapeptide (A2pm->D-ala) (middle of chain) | extracellular space | 3.4.16.4 | WP_025394772.1 | -
MDDCP2ex: Murein D,D-carboxypeptidase (murein5px4px4p) (periplasm) | H2O + Three disacharide linked murein units (pentapeptide crosslinked tetrapeptide (A2pm->D-ala) tetrapeptide corsslinked tetrapeptide (A2pm->D-ala)) (middle of chain) -> D-Alanine + Three disacharide linked murein units (tetrapeptide crosslinked tetrapeptide (A2pm->D-ala) & tetrapeptide corsslinked tetrapeptide (A2pm->D-ala)) (middle of chain) | extracellular space | 3.4.16.4 | WP_025394772.1 | -
MDDCP3ex: Murein D,D-carboxypeptidase (murein5p5p) (periplasm) | H2O + Two linked disacharide pentapeptide murein units (uncrosslinked, middle of chain) -> D-Alanine + Two linked disacharide pentapeptide and tetrapeptide murein units (uncrosslinked, middle of chain) | extracellular space | 3.4.16.4 | WP_025394772.1 | -
MDDCP4ex: Murein D,D-carboxypeptidase (murein5p4p) (periplasm) | H2O + Two linked disacharide pentapeptide and tetrapeptide murein units (uncrosslinked, middle of chain) -> D-Alanine + Two linked disacharide tetrapeptide murein units (uncrosslinked, middle of chain) | extracellular space | 3.4.16.4 | WP_025394772.1 | -
MDDCP5ex: Murein D,D-carboxypeptidase (murein5p3p) (periplasm) | H2O + Two linked disacharide pentapeptide and tripeptide murein units (uncrosslinked, middle of chain) -> D-Alanine + Two linked disacharide tetrapeptide and tripeptide murein units (uncrosslinked, middle of chain) | extracellular space | 3.4.16.4 | WP_025394772.1 | -
MI1PP: Myo-inositol 1-phosphatase | H2O + 1D-myo-Inositol 1-phosphate -> Myo-Inositol + Phosphate | cytosol | 3.1.3.25 | WP_025393352.1 or WP_025395144.1 or WP_025395961.1 or WP_025396011.1 or WP_025397860.1 | -
UDCPDP: Undecaprenyl-diphosphatase | H2O + Undecaprenyl diphosphate -> H+ + Phosphate + Undecaprenyl phosphate | cytosol | - | WP_025396796.1 | -
UDCPGT: Undecaprenol-phosphate galactosephosphotransferase | 2 H+ + Undecaprenyl phosphate + UDPgalactose -> UMP + Undecaprenyl diphosphate galactose | cytosol | - | - | -
GDPMNP: GDP-mannose phyrophosphatase | GDP-D-mannose + H2O -> GMP + 2 H+ + D-Mannose 1-phosphate | cytosol | 3.6.1.21 | WP_025393994.1 | -
MAN1PT2: Mannose-1-phosphate guanylyltransferase (GDP) | GDP + H+ + D-Mannose 1-phosphate -> GDP-D-mannose + Phosphate | cytosol | 2.7.7.22 | WP_025395629.1 | -